Rubrobacter_xylanophilus_DSM_9941_SEED_model (yw595/SEED): Cobalamin synthesis
Organism: Rubrobacter xylanophilus DSM 9941
5 reactions and 5 genes.

1. L-threonine-O-3-phosphate carboxy-lyase (rxn04385), EC 4.1.1.81
   H+ + L-Threonine phosphate -> CO2 + (R)-1-Aminopropan-2-yl phosphate  (cytosol)
   Genes: peg.585

2. adenosylcobyric acid synthase (glutamine-hydrolysing) (rxn03540), EC 6.3.5.10
   4 H2O + 4 ATP + 4 L-Glutamine + Adenosyl cobyrinate diamide <-> 4 ADP + 4 Phosphate + 4 L-Glutamate + 4 H+ + Adenosylcobyric acid  (cytosol)
   Genes: peg.570

3. Nicotinate-nucleotide:dimethylbenzimidazole (rxn02897), EC 2.4.2.21
   Nicotinate ribonucleotide + Dimethylbenzimidazole <-> H+ + Niacin + alpha-Ribazole 5'-phosphate  (cytosol)
   Genes: peg.583

4. alpha-ribazole 5-phosphate phosphatase (rxn03150), EC 3.1.3.73
   H2O + alpha-Ribazole 5'-phosphate -> Phosphate + H+ + alpha-Ribazole  (cytosol)
   Genes: peg.586

5. Adenosylcobalamin 5'-phosphate synthase (rxn03538), EC 2.7.8.26
   alpha-Ribazole + Adenosylcobinamide-GDP <-> GMP + Calomide  (cytosol)
   Genes: peg.584

Genes: peg.584, peg.586, peg.585, peg.570, peg.583